Reactions with no subsystem in Zea mays (part 22 of 94)
Subsystem of v1 (niazchebuet/mazie_CH), a genome-scale metabolic model of Zea mays. It holds 2256 reactions and 3193 genes.

- H2O + Nucleoside Triphosphate ⇌ Orthophosphate + NDP in the  Bundle sheath plastid. NTP phosphohydrolase, encoded by (LOC542160 and oy1 and LOC541937 and LOC100282100 and LOC100284233 and LOC100281116 and LOC100282184 and ndhK) or GRMZM5G836471 or GRMZM2G322506 or LOC732814 or LOC103641774 or LOC103641772 or LOC100383541 or GRMZM2G327037 or GRMZM2G397785 or GRMZM2G044372 or LOC103640692 or GRMZM5G819919 or LOC103640673 or LOC100381533 or LOC103640479 or LOC103639569 or LOC100274125 or LOC100284549 or LOC100382746 or LOC103638180 or GRMZM2G030051 or LOC103636335 or LOC103636001 or LOC100383831 or LOC103635777 or LOC103635431 or LOC103635286 or GRMZM2G458867 or LOC100283400 or LOC100216864 or LOC103633239 or LOC103632580 or LOC103632512 or LOC103640479 or LOC103632249 or LOC100381564 or LOC103630487 or LOC103629823 or LOC103629799 or LOC103629647 or LOC100284079 or GRMZM2G334584 or LOC103630848 or GRMZM2G133764 or LOC100193323 or LOC103627692 or LOC100501892 or LOC103627277 or GRMZM2G350626 or GRMZM2G478078 or AC233949.1_FGP004 or LOC100277427 or LOC103625885 or LOC100381654 or LOC100274445 or LOC103654810 or LOC100381812 or GRMZM2G039878 or LOC103654425 or LOC103654352 or LOC103654209 or LOC100279125 or LOC103653964 or LOC100191944 or LOC100382228 or LOC100283203 or GRMZM2G171045 or LOC103652676 or LOC100382265 or LOC103652548 or LOC103652531 or LOC103652525 or GRMZM2G116271 or LOC103651251 or LOC100281260 or LOC103651107 or LOC100383265 or GRMZM2G302279 or LOC100193153 or LOC100272591 or LOC103649879 or LOC100384030 or LOC100279896 or LOC100216879 or LOC100193364 or LOC103647937 or LOC103647804 or AC199782.5_FGP001 or LOC103648828 or LOC103646496 or LOC103646334 or LOC100193108 or GRMZM2G142672 or LOC103645927 or LOC103645864 or AC217358.3_FGP009 or AC217358.3_FGP008 or LOC103644295 or LOC100284464 or pco097024a or LOC103643471 or LOC103643440 or LOC606398 or LOC103643343 or LOC103643255 or LOC100384057 or LOC103640507 or LOC103644867 or LOC103637596 or LOC103636567 or LOC103644583 or LOC103633703 or LOC100278319 or lpa1 or LOC103631588 or LOC103643094 or atpB or LOC103640675 or LOC100274681 or rp1 or AC152495.1_FGP003 or AC152495.1_FGP010 or AC152495.1_FGP015 or AC152495.1_FGP017 or LOC103640708 or GRMZM2G069382 or GRMZM2G083246 or GRMZM2G083258 or GRMZM2G143769 or LOC103640712 or LOC103640714 or GRMZM2G003625 or LOC103640718 or LOC103640720 or LOC103640746 or LOC100274153 or LOC100282197 or LOC103640881 or LOC103640932 or LOC103640932 or LOC100284281 or AC203972.3_FGP001 or LOC100280194 or cip1 or LOC100191425 or LOC103641190 or LOC100501068 or GRMZM2G471335 or GRMZM2G333183 or LOC103641340 or LOC103641434 or LOC103641468 or LOC103641492 or LOC100194100 or LOC103641592 or LOC100193425 or LOC100192818 or LOC100280664 or LOC103641937 or AC235534.1_FGP001 or LOC103642014 or LOC103645998 or LOC103642079 or LOC103642112 or LOC103637828 or AC216219.3_FGP006 or LOC100286184 or LOC103637972 or LOC103638000 or LOC103638000 or mrpa3 or AC206266.3_FGP001 or LOC103638075 or LOC100273408 or LOC100279266 or LOC100037760 or LOC103639971 or LOC103638522 or LOC103638541 or LOC103638587 or LOC100285145 or LOC100273945 or LOC100147734 or LOC100273583 or LOC100193235 or LOC103639115 or LOC103639150 or LOC103639150 or LOC103639168 or LOC100191337 or LOC100282531 or LOC100282901 or LOC103639335 or LOC100280210 or LOC103639442 or LOC103639442 or LOC100382450 or LOC100194270 or LOC103634689 or LOC100285631 or LOC103634814 or LOC100502188 or LOC103634889 or LOC100279858 or LOC103634999 or LOC103635154 or LOC100383139 or LOC103635286 or LOC103635287 or LOC100285442 or LOC100217046 or ERA1 or LOC100383493 or LOC100383493 or AC233854.1_FGP002 or GRMZM2G408881 or LOC100285588 or LOC100279616 or LOC103635657 or LOC542206 or LOC100280909 or LOC100278654 or LOC100193296 or LOC103635889 or AC219006.2_FGP007 or GRMZM2G474658 or LOC100384366 or GRMZM2G175150 or LOC103636060 or LOC103636062 or LOC100281534 or LOC103636076 or LOC100382205 or LOC100382416 or LOC100382477 or LOC103636202 or LOC103637423 or LOC103636253 or LOC100281385 or LOC100191367 or LOC100275780 or LOC100274219 or LOC103636522 or LOC100285781 or LOC100274376 or LOC100384291 or LOC100384291 or GRMZM2G002910 or LOC103632020 or LOC100191940 or LOC103632221 or LOC103632253 or AC204070.3_FGP004 or LOC103632253 or LOC103632317 or LOC100280328 or GRMZM2G048553 or LOC103632538 or LOC100383461 or LOC103632597 or LOC103632635 or LOC103632797 or LOC100278733 or LOC542680 or LOC103632890 or LOC541979 or LOC732820 or LOC103633174 or LOC103633175 or LOC100304236 or LOC100281676 or LOC103634337 or LOC541709 or LOC100282179 or LOC100277497 or LOC100277497 or LOC103633408 or LOC100283157 or LOC103633431 or LOC103633484 or LOC100282783 or LOC732810 or GRMZM2G056569 or LOC100501607 or LOC100279295 or LOC100501804 or LOC100191518 or LOC100384790 or LOC100274315 or AC195587.4_FGP004 or LOC100174970 or LOC100502422 or LOC100273669 or LOC100147735 or LOC100280350 or LOC103631348 or LOC100191560 or LOC100274559 or GRMZM5G872041 or LOC100279753 or LOC100281707 or GRMZM2G140587 or roa1 or LOC103630576 or LOC100272778 or LOC100381942 or LOC100381942 or LOC541780 or LOC100382060 or GRMZM2G062854 or LOC100383772 or atpB or LOC100281434 or LOC103625782 or LOC103625817 or LOC100285409 or LOC100280423 or GRMZM2G171953 or LOC103626091 or LOC100280733 or GRMZM2G454334 or LOC100381612 or LOC100286314 or LOC103626381 or LOC100283346 or LOC100283830 or GRMZM2G060583 or GRMZM2G034143 or LOC100272912 or LOC100383871 or LOC103626681 or LOC100217072 or LOC103626876 or AC195685.3_FGP001 or LOC103627118 or LOC103627122 or GRMZM2G057622 or LOC100273032 or GRMZM2G106807 or LOC100383653 or LOC100192734 or LOC103627300 or LOC100272327 or LOC100283061 or LOC100502182 or LOC100282845 or LOC103627618 or LOC103627618 or LOC103627622 or LOC103627696 or LOC103627701 or LOC103627701 or LOC100216753 or GRMZM2G403454 or LOC100216703 or LOC100274064 or LOC100216891 or LOC100273594 or LOC103627899 or LOC103627905 or LOC100192636 or GRMZM2G308369 or GRMZM2G415161 or LOC103652678 or GRMZM2G311664 or LOC103652691 or LOC103652706 or LOC103652718 or LOC103652783 or LOC100502003 or LOC100501077 or LOC103655210 or LOC100381474 or LOC100274199 or LOC103653276 or LOC100383864 or AC185254.4_FGP002 or LOC103653413 or LOC100273600 or GRMZM2G103186 or LOC103653563 or LOC100272327 or GRMZM2G157016 or LOC100282965 or LOC100278596 or GRMZM2G161731 or LOC100193565 or LOC100273697 or LOC100194134 or LOC100279820 or LOC103653966 or GRMZM2G143804 or LOC732749 or GRMZM2G075336 or LOC100304310 or LOC100272769 or GRMZM2G521481 or LOC103654255 or AC190628.4_FGP007 or LOC103654307 or LOC103654336 or GRMZM2G067555 or LOC606485 or LOC100281598 or LOC103654570 or LOC103654570 or LOC103654660 or LOC103654663 or LOC100193785 or LOC100284798 or LOC103654816 or LOC100276434 or LOC100383510 or LOC103654853 or LOC542327 or GRMZM2G088258 or LOC100191624 or LOC103655002 or LOC103649551 or GRMZM5G848602 or GRMZM2G305060 or LOC100191258 or LOC100381784 or LOC100280924 or LOC100283774 or LOC103650065 or LOC100382486 or LOC100280013 or LOC100272360 or LOC100273978 or LOC541710 or LOC103652212 or LOC103652212 or GRMZM2G099978 or LOC103650682 or LOC100502226 or LOC100502226 or LOC100276540 or AC211192.3_FGP003 or LOC103650860 or LOC100384162 or LOC100382678 or LOC100382678 or GRMZM2G359230 or LOC100278788 or LOC103651126 or LOC103651146 or LOC100502496 or LOC100273044 or GRMZM2G025860 or LOC100216838 or AC233882.1_FGP003 or LOC103651342 or LOC541939 or GRMZM2G054715 or LOC100502173 or LOC100279341 or LOC100382151 or LOC100284087 or AC155377.1_FGP001 or LOC100273892 or LOC100384044 or LOC103651594 or LOC103651606 or LOC100281587 or LOC103651638 or GRMZM2G344820 or LOC100273470 or LOC103645753 or LOC103645758 or GRMZM2G314171 or LOC100191326 or LOC103648379 or LOC103648382 or GRMZM2G329222 or GRMZM2G407032 or LOC103645912 or LOC103645990 or LOC100281866 or LOC103646012 or LOC100281487 or LOC100191835 or LOC103646229 or LOC100281734 or LOC103646347 or LOC100383428 or GRMZM2G373849 or LOC100502219 or GRMZM2G450496 or LOC103646769 or LOC103646847 or LOC103646882 or LOC103646883 or GRMZM2G109527 or LOC100384206 or LOC100381536 or LOC100383650 or LOC100191504 or LOC100282453 or LOC100384172 or LOC103647676 or AC190788.2_FGP005 or LOC103647676 or atpB or LOC100383288 or LOC100383288 or LOC103647704 or AC235011.1_FGP012 or AC194970.5_FGP009 or LOC103649318 or LOC103649330 or LOC103647932 or LOC103647953 or LOC100501258 or LOC109939332 or LOC103648088 or LOC542517 or LOC103648158 or GRMZM2G001388 or LOC100383700 or LOC103648227 or LOC100501605 or LOC100382096 or GRMZM2G094664 or LOC103648314 or LOC103630473 or LOC100191673 or LOC100283968 or LOC100216600 or LOC103631746 or LOC100277737 or LOC100273529 or LOC100285138 or LOC103634500 or LOC100279843 or LOC103634553 or LOC100191798 or LOC103634594 or AC209460.3_FGP002 or LOC103634613 or LOC100273146 or LOC103634615 or LOC103634735 or LOC100273224 or AC190740.2_FGP004 or LOC103635888 or LOC100144301 or LOC542504 or GRMZM2G303010 or LOC103640976 or LOC100383595 or LOC100281142 or AC234203.1_FGP004 or GRMZM2G012453 or LOC100191860 or GRMZM2G020429 or GRMZM2G322748 or GRMZM2G477872 or GRMZM2G448389 or LOC100281594 or LOC103643299 or LOC103643314 or LOC103643363 or LOC103643414 or GRMZM2G150179 or LOC103643524 or LOC100284867 or LOC100280381 or LOC100282426 or LOC100279262 or LOC100193357 or LOC103644195 or LOC100285563 or GRMZM2G135199 or LOC100502270.
- NDP + Alpha-D-Aldose 1-Phosphate ⇌ Orthophosphate + Ndp-Aldose in the  Bundle sheath plastid. NDP alpha-D-aldose-1-phosphate nucleotidyltransferase, encoded by LOC100191908 or LOC100285949 or LOC100191908 or LOC103625925 or LOC100191908 or LOC100382378 or LOC100285949 or LOC103625925 or LOC100285949 or LOC100382378 or LOC103625925 or LOC100382378.
- H+ + ATP + Ribonucleoside Diphosphate ⇌ ADP + Nucleoside Triphosphate in the  Mesophyll plastid. MR00193[q], encoded by LOC100285401 or GRMZM2G050994 or LOC100285401 or GRMZM2G163679 or LOC100285401 or GRMZM2G023191 or LOC100285401 or GRMZM2G142967 or LOC100285401 or GRMZM2G029926 or LOC100285401 or GRMZM2G179854 or LOC100285401 or GRMZM2G097084 or LOC100285401 or GRMZM2G165083 or LOC100285401 or LOC100283790 or LOC100285401 or LOC103642518 or LOC100285401 or LOC100283650 or LOC100285401 or ndk1 or LOC100285401 or LOC100283855 or LOC100285401 or LOC100282166 or LOC100285401 or LOC103648617 or LOC100285401 or GRMZM2G001524 or LOC100285401 or GRMZM2G178576 or GRMZM2G050994 or GRMZM2G163679 or GRMZM2G050994 or GRMZM2G023191 or GRMZM2G050994 or GRMZM2G142967 or GRMZM2G050994 or GRMZM2G029926 or GRMZM2G050994 or GRMZM2G179854 or GRMZM2G050994 or GRMZM2G097084 or GRMZM2G050994 or GRMZM2G165083 or GRMZM2G050994 or LOC100283790 or GRMZM2G050994 or LOC103642518 or GRMZM2G050994 or LOC100283650 or GRMZM2G050994 or ndk1 or GRMZM2G050994 or LOC100283855 or GRMZM2G050994 or LOC100282166 or GRMZM2G050994 or LOC103648617 or GRMZM2G050994 or GRMZM2G001524 or GRMZM2G050994 or GRMZM2G178576 or GRMZM2G163679 or GRMZM2G023191 or GRMZM2G163679 or GRMZM2G142967 or GRMZM2G163679 or GRMZM2G029926 or GRMZM2G163679 or GRMZM2G179854 or GRMZM2G163679 or GRMZM2G097084 or GRMZM2G163679 or GRMZM2G165083 or GRMZM2G163679 or LOC100283790 or GRMZM2G163679 or LOC103642518 or GRMZM2G163679 or LOC100283650 or GRMZM2G163679 or ndk1 or GRMZM2G163679 or LOC100283855 or GRMZM2G163679 or LOC100282166 or GRMZM2G163679 or LOC103648617 or GRMZM2G163679 or GRMZM2G001524 or GRMZM2G163679 or GRMZM2G178576 or GRMZM2G023191 or GRMZM2G142967 or GRMZM2G023191 or GRMZM2G029926 or GRMZM2G023191 or GRMZM2G179854 or GRMZM2G023191 or GRMZM2G097084 or GRMZM2G023191 or GRMZM2G165083 or GRMZM2G023191 or LOC100283790 or GRMZM2G023191 or LOC103642518 or GRMZM2G023191 or LOC100283650 or GRMZM2G023191 or ndk1 or GRMZM2G023191 or LOC100283855 or GRMZM2G023191 or LOC100282166 or GRMZM2G023191 or LOC103648617 or GRMZM2G023191 or GRMZM2G001524 or GRMZM2G023191 or GRMZM2G178576 or GRMZM2G142967 or GRMZM2G029926 or GRMZM2G142967 or GRMZM2G179854 or GRMZM2G142967 or GRMZM2G097084 or GRMZM2G142967 or GRMZM2G165083 or GRMZM2G142967 or LOC100283790 or GRMZM2G142967 or LOC103642518 or GRMZM2G142967 or LOC100283650 or GRMZM2G142967 or ndk1 or GRMZM2G142967 or LOC100283855 or GRMZM2G142967 or LOC100282166 or GRMZM2G142967 or LOC103648617 or GRMZM2G142967 or GRMZM2G001524 or GRMZM2G142967 or GRMZM2G178576 or GRMZM2G029926 or GRMZM2G179854 or GRMZM2G029926 or GRMZM2G097084 or GRMZM2G029926 or GRMZM2G165083 or GRMZM2G029926 or LOC100283790 or GRMZM2G029926 or LOC103642518 or GRMZM2G029926 or LOC100283650 or GRMZM2G029926 or ndk1 or GRMZM2G029926 or LOC100283855 or GRMZM2G029926 or LOC100282166 or GRMZM2G029926 or LOC103648617 or GRMZM2G029926 or GRMZM2G001524 or GRMZM2G029926 or GRMZM2G178576 or GRMZM2G179854 or GRMZM2G097084 or GRMZM2G179854 or GRMZM2G165083 or GRMZM2G179854 or LOC100283790 or GRMZM2G179854 or LOC103642518 or GRMZM2G179854 or LOC100283650 or GRMZM2G179854 or ndk1 or GRMZM2G179854 or LOC100283855 or GRMZM2G179854 or LOC100282166 or GRMZM2G179854 or LOC103648617 or GRMZM2G179854 or GRMZM2G001524 or GRMZM2G179854 or GRMZM2G178576 or GRMZM2G097084 or GRMZM2G165083 or GRMZM2G097084 or LOC100283790 or GRMZM2G097084 or LOC103642518 or GRMZM2G097084 or LOC100283650 or GRMZM2G097084 or ndk1 or GRMZM2G097084 or LOC100283855 or GRMZM2G097084 or LOC100282166 or GRMZM2G097084 or LOC103648617 or GRMZM2G097084 or GRMZM2G001524 or GRMZM2G097084 or GRMZM2G178576 or GRMZM2G165083 or LOC100283790 or GRMZM2G165083 or LOC103642518 or GRMZM2G165083 or LOC100283650 or GRMZM2G165083 or ndk1 or GRMZM2G165083 or LOC100283855 or GRMZM2G165083 or LOC100282166 or GRMZM2G165083 or LOC103648617 or GRMZM2G165083 or GRMZM2G001524 or GRMZM2G165083 or GRMZM2G178576 or LOC100283790 or LOC103642518 or LOC100283790 or LOC100283650 or LOC100283790 or ndk1 or LOC100283790 or LOC100283855 or LOC100283790 or LOC100282166 or LOC100283790 or LOC103648617 or LOC100283790 or GRMZM2G001524 or LOC100283790 or GRMZM2G178576 or LOC103642518 or LOC100283650 or LOC103642518 or ndk1 or LOC103642518 or LOC100283855 or LOC103642518 or LOC100282166 or LOC103642518 or LOC103648617 or LOC103642518 or GRMZM2G001524 or LOC103642518 or GRMZM2G178576 or LOC100283650 or ndk1 or LOC100283650 or LOC100283855 or LOC100283650 or LOC100282166 or LOC100283650 or LOC103648617 or LOC100283650 or GRMZM2G001524 or LOC100283650 or GRMZM2G178576 or ndk1 or LOC100283855 or ndk1 or LOC100282166 or ndk1 or LOC103648617 or ndk1 or GRMZM2G001524 or ndk1 or GRMZM2G178576 or LOC100283855 or LOC100282166 or LOC100283855 or LOC103648617 or LOC100283855 or GRMZM2G001524 or LOC100283855 or GRMZM2G178576 or LOC100282166 or LOC103648617 or LOC100282166 or GRMZM2G001524 or LOC100282166 or GRMZM2G178576 or LOC103648617 or GRMZM2G001524 or LOC103648617 or GRMZM2G178576 or GRMZM2G001524 or GRMZM2G178576.
- H2O + Nucleoside Triphosphate ⇌ Orthophosphate + NDP in the  Mesophyll plastid. NTP phosphohydrolase, encoded by (LOC542160 and oy1 and LOC541937 and LOC100282100 and LOC100284233 and LOC100281116 and LOC100282184 and ndhK) or GRMZM5G836471 or GRMZM2G322506 or LOC732814 or LOC103641774 or LOC103641772 or LOC100383541 or GRMZM2G327037 or GRMZM2G397785 or GRMZM2G044372 or LOC103640692 or GRMZM5G819919 or LOC103640673 or LOC100381533 or LOC103640479 or LOC103639569 or LOC100274125 or LOC100284549 or LOC100382746 or LOC103638180 or GRMZM2G030051 or LOC103636335 or LOC103636001 or LOC100383831 or LOC103635777 or LOC103635431 or LOC103635286 or GRMZM2G458867 or LOC100283400 or LOC100216864 or LOC103633239 or LOC103632580 or LOC103632512 or LOC103640479 or LOC103632249 or LOC100381564 or LOC103630487 or LOC103629823 or LOC103629799 or LOC103629647 or LOC100284079 or GRMZM2G334584 or LOC103630848 or GRMZM2G133764 or LOC100193323 or LOC103627692 or LOC100501892 or LOC103627277 or GRMZM2G350626 or GRMZM2G478078 or AC233949.1_FGP004 or LOC100277427 or LOC103625885 or LOC100381654 or LOC100274445 or LOC103654810 or LOC100381812 or GRMZM2G039878 or LOC103654425 or LOC103654352 or LOC103654209 or LOC100279125 or LOC103653964 or LOC100191944 or LOC100382228 or LOC100283203 or GRMZM2G171045 or LOC103652676 or LOC100382265 or LOC103652548 or LOC103652531 or LOC103652525 or GRMZM2G116271 or LOC103651251 or LOC100281260 or LOC103651107 or LOC100383265 or GRMZM2G302279 or LOC100193153 or LOC100272591 or LOC103649879 or LOC100384030 or LOC100279896 or LOC100216879 or LOC100193364 or LOC103647937 or LOC103647804 or AC199782.5_FGP001 or LOC103648828 or LOC103646496 or LOC103646334 or LOC100193108 or GRMZM2G142672 or LOC103645927 or LOC103645864 or AC217358.3_FGP009 or AC217358.3_FGP008 or LOC103644295 or LOC100284464 or pco097024a or LOC103643471 or LOC103643440 or LOC606398 or LOC103643343 or LOC103643255 or LOC100384057 or LOC103640507 or LOC103644867 or LOC103637596 or LOC103636567 or LOC103644583 or LOC103633703 or LOC100278319 or lpa1 or LOC103631588 or LOC103643094 or atpB or LOC103640675 or LOC100274681 or rp1 or AC152495.1_FGP003 or AC152495.1_FGP010 or AC152495.1_FGP015 or AC152495.1_FGP017 or LOC103640708 or GRMZM2G069382 or GRMZM2G083246 or GRMZM2G083258 or GRMZM2G143769 or LOC103640712 or LOC103640714 or GRMZM2G003625 or LOC103640718 or LOC103640720 or LOC103640746 or LOC100274153 or LOC100282197 or LOC103640881 or LOC103640932 or LOC103640932 or LOC100284281 or AC203972.3_FGP001 or LOC100280194 or cip1 or LOC100191425 or LOC103641190 or LOC100501068 or GRMZM2G471335 or GRMZM2G333183 or LOC103641340 or LOC103641434 or LOC103641468 or LOC103641492 or LOC100194100 or LOC103641592 or LOC100193425 or LOC100192818 or LOC100280664 or LOC103641937 or AC235534.1_FGP001 or LOC103642014 or LOC103645998 or LOC103642079 or LOC103642112 or LOC103637828 or AC216219.3_FGP006 or LOC100286184 or LOC103637972 or LOC103638000 or LOC103638000 or mrpa3 or AC206266.3_FGP001 or LOC103638075 or LOC100273408 or LOC100279266 or LOC100037760 or LOC103639971 or LOC103638522 or LOC103638541 or LOC103638587 or LOC100285145 or LOC100273945 or LOC100147734 or LOC100273583 or LOC100193235 or LOC103639115 or LOC103639150 or LOC103639150 or LOC103639168 or LOC100191337 or LOC100282531 or LOC100282901 or LOC103639335 or LOC100280210 or LOC103639442 or LOC103639442 or LOC100382450 or LOC100194270 or LOC103634689 or LOC100285631 or LOC103634814 or LOC100502188 or LOC103634889 or LOC100279858 or LOC103634999 or LOC103635154 or LOC100383139 or LOC103635286 or LOC103635287 or LOC100285442 or LOC100217046 or ERA1 or LOC100383493 or LOC100383493 or AC233854.1_FGP002 or GRMZM2G408881 or LOC100285588 or LOC100279616 or LOC103635657 or LOC542206 or LOC100280909 or LOC100278654 or LOC100193296 or LOC103635889 or AC219006.2_FGP007 or GRMZM2G474658 or LOC100384366 or GRMZM2G175150 or LOC103636060 or LOC103636062 or LOC100281534 or LOC103636076 or LOC100382205 or LOC100382416 or LOC100382477 or LOC103636202 or LOC103637423 or LOC103636253 or LOC100281385 or LOC100191367 or LOC100275780 or LOC100274219 or LOC103636522 or LOC100285781 or LOC100274376 or LOC100384291 or LOC100384291 or GRMZM2G002910 or LOC103632020 or LOC100191940 or LOC103632221 or LOC103632253 or AC204070.3_FGP004 or LOC103632253 or LOC103632317 or LOC100280328 or GRMZM2G048553 or LOC103632538 or LOC100383461 or LOC103632597 or LOC103632635 or LOC103632797 or LOC100278733 or LOC542680 or LOC103632890 or LOC541979 or LOC732820 or LOC103633174 or LOC103633175 or LOC100304236 or LOC100281676 or LOC103634337 or LOC541709 or LOC100282179 or LOC100277497 or LOC100277497 or LOC103633408 or LOC100283157 or LOC103633431 or LOC103633484 or LOC100282783 or LOC732810 or GRMZM2G056569 or LOC100501607 or LOC100279295 or LOC100501804 or LOC100191518 or LOC100384790 or LOC100274315 or AC195587.4_FGP004 or LOC100174970 or LOC100502422 or LOC100273669 or LOC100147735 or LOC100280350 or LOC103631348 or LOC100191560 or LOC100274559 or GRMZM5G872041 or LOC100279753 or LOC100281707 or GRMZM2G140587 or roa1 or LOC103630576 or LOC100272778 or LOC100381942 or LOC100381942 or LOC541780 or LOC100382060 or GRMZM2G062854 or LOC100383772 or atpB or LOC100281434 or LOC103625782 or LOC103625817 or LOC100285409 or LOC100280423 or GRMZM2G171953 or LOC103626091 or LOC100280733 or GRMZM2G454334 or LOC100381612 or LOC100286314 or LOC103626381 or LOC100283346 or LOC100283830 or GRMZM2G060583 or GRMZM2G034143 or LOC100272912 or LOC100383871 or LOC103626681 or LOC100217072 or LOC103626876 or AC195685.3_FGP001 or LOC103627118 or LOC103627122 or GRMZM2G057622 or LOC100273032 or GRMZM2G106807 or LOC100383653 or LOC100192734 or LOC103627300 or LOC100272327 or LOC100283061 or LOC100502182 or LOC100282845 or LOC103627618 or LOC103627618 or LOC103627622 or LOC103627696 or LOC103627701 or LOC103627701 or LOC100216753 or GRMZM2G403454 or LOC100216703 or LOC100274064 or LOC100216891 or LOC100273594 or LOC103627899 or LOC103627905 or LOC100192636 or GRMZM2G308369 or GRMZM2G415161 or LOC103652678 or GRMZM2G311664 or LOC103652691 or LOC103652706 or LOC103652718 or LOC103652783 or LOC100502003 or LOC100501077 or LOC103655210 or LOC100381474 or LOC100274199 or LOC103653276 or LOC100383864 or AC185254.4_FGP002 or LOC103653413 or LOC100273600 or GRMZM2G103186 or LOC103653563 or LOC100272327 or GRMZM2G157016 or LOC100282965 or LOC100278596 or GRMZM2G161731 or LOC100193565 or LOC100273697 or LOC100194134 or LOC100279820 or LOC103653966 or GRMZM2G143804 or LOC732749 or GRMZM2G075336 or LOC100304310 or LOC100272769 or GRMZM2G521481 or LOC103654255 or AC190628.4_FGP007 or LOC103654307 or LOC103654336 or GRMZM2G067555 or LOC606485 or LOC100281598 or LOC103654570 or LOC103654570 or LOC103654660 or LOC103654663 or LOC100193785 or LOC100284798 or LOC103654816 or LOC100276434 or LOC100383510 or LOC103654853 or LOC542327 or GRMZM2G088258 or LOC100191624 or LOC103655002 or LOC103649551 or GRMZM5G848602 or GRMZM2G305060 or LOC100191258 or LOC100381784 or LOC100280924 or LOC100283774 or LOC103650065 or LOC100382486 or LOC100280013 or LOC100272360 or LOC100273978 or LOC541710 or LOC103652212 or LOC103652212 or GRMZM2G099978 or LOC103650682 or LOC100502226 or LOC100502226 or LOC100276540 or AC211192.3_FGP003 or LOC103650860 or LOC100384162 or LOC100382678 or LOC100382678 or GRMZM2G359230 or LOC100278788 or LOC103651126 or LOC103651146 or LOC100502496 or LOC100273044 or GRMZM2G025860 or LOC100216838 or AC233882.1_FGP003 or LOC103651342 or LOC541939 or GRMZM2G054715 or LOC100502173 or LOC100279341 or LOC100382151 or LOC100284087 or AC155377.1_FGP001 or LOC100273892 or LOC100384044 or LOC103651594 or LOC103651606 or LOC100281587 or LOC103651638 or GRMZM2G344820 or LOC100273470 or LOC103645753 or LOC103645758 or GRMZM2G314171 or LOC100191326 or LOC103648379 or LOC103648382 or GRMZM2G329222 or GRMZM2G407032 or LOC103645912 or LOC103645990 or LOC100281866 or LOC103646012 or LOC100281487 or LOC100191835 or LOC103646229 or LOC100281734 or LOC103646347 or LOC100383428 or GRMZM2G373849 or LOC100502219 or GRMZM2G450496 or LOC103646769 or LOC103646847 or LOC103646882 or LOC103646883 or GRMZM2G109527 or LOC100384206 or LOC100381536 or LOC100383650 or LOC100191504 or LOC100282453 or LOC100384172 or LOC103647676 or AC190788.2_FGP005 or LOC103647676 or atpB or LOC100383288 or LOC100383288 or LOC103647704 or AC235011.1_FGP012 or AC194970.5_FGP009 or LOC103649318 or LOC103649330 or LOC103647932 or LOC103647953 or LOC100501258 or LOC109939332 or LOC103648088 or LOC542517 or LOC103648158 or GRMZM2G001388 or LOC100383700 or LOC103648227 or LOC100501605 or LOC100382096 or GRMZM2G094664 or LOC103648314 or LOC103630473 or LOC100191673 or LOC100283968 or LOC100216600 or LOC103631746 or LOC100277737 or LOC100273529 or LOC100285138 or LOC103634500 or LOC100279843 or LOC103634553 or LOC100191798 or LOC103634594 or AC209460.3_FGP002 or LOC103634613 or LOC100273146 or LOC103634615 or LOC103634735 or LOC100273224 or AC190740.2_FGP004 or LOC103635888 or LOC100144301 or LOC542504 or GRMZM2G303010 or LOC103640976 or LOC100383595 or LOC100281142 or AC234203.1_FGP004 or GRMZM2G012453 or LOC100191860 or GRMZM2G020429 or GRMZM2G322748 or GRMZM2G477872 or GRMZM2G448389 or LOC100281594 or LOC103643299 or LOC103643314 or LOC103643363 or LOC103643414 or GRMZM2G150179 or LOC103643524 or LOC100284867 or LOC100280381 or LOC100282426 or LOC100279262 or LOC100193357 or LOC103644195 or LOC100285563 or GRMZM2G135199 or LOC100502270.
- NDP + Alpha-D-Aldose 1-Phosphate ⇌ Orthophosphate + Ndp-Aldose in the  Mesophyll plastid. NDP alpha-D-aldose-1-phosphate nucleotidyltransferase, encoded by LOC100191908 or LOC100285949 or LOC100191908 or LOC103625925 or LOC100191908 or LOC100382378 or LOC100285949 or LOC103625925 or LOC100285949 or LOC100382378 or LOC103625925 or LOC100382378.
- Hydrogen Peroxide + Phenolic-Donors ⇌ 2 H2O + 2 Phenoxyl-Rad-Of-Phenolic-Donors in the  Bundle sheath cytosol. MR00196[c], no gene assigned.
- Hydrogen Peroxide + Phenolic-Donors ⇌ 2 H2O + 2 Phenoxyl-Rad-Of-Phenolic-Donors in the  Mesophyll cytosol. MR00196[d], no gene assigned.
- H2O + L-1-Phosphatidyl-Glycerol-P → Orthophosphate + L-1-Phosphatidyl-Glycerol in the  Mesophyll cytosol. MR00197[d], encoded by LOC103628085 or LOC100283021.
- H2O + Oxygen + N1-Acetylspermine ⇌ Hydrogen Peroxide + 3-Aminopropanal + N1-Acetylspermidine in the  Bundle sheath cytosol. MR00207[c], encoded by LOC541983 or LOC103641305 or LOC541983 or LOC103642073 or LOC541983 or LOC100384522 or LOC541983 or GRMZM2G355021 or LOC541983 or LOC103631209 or LOC541983 or LOC103627761 or LOC541983 or LOC100383200 or LOC541983 or LOC100191603 or LOC541983 or LOC101027113 or LOC541983 or LOC100281678 or LOC541983 or LOC103632539 or LOC541983 or LOC103632539 or LOC541983 or LOC103632539 or LOC541983 or LOC103637393 or LOC103641305 or LOC103642073 or LOC103641305 or LOC100384522 or LOC103641305 or GRMZM2G355021 or LOC103641305 or LOC103631209 or LOC103641305 or LOC103627761 or LOC103641305 or LOC100383200 or LOC103641305 or LOC100191603 or LOC103641305 or LOC101027113 or LOC103641305 or LOC100281678 or LOC103641305 or LOC103632539 or LOC103641305 or LOC103632539 or LOC103641305 or LOC103632539 or LOC103641305 or LOC103637393 or LOC103642073 or LOC100384522 or LOC103642073 or GRMZM2G355021 or LOC103642073 or LOC103631209 or LOC103642073 or LOC103627761 or LOC103642073 or LOC100383200 or LOC103642073 or LOC100191603 or LOC103642073 or LOC101027113 or LOC103642073 or LOC100281678 or LOC103642073 or LOC103632539 or LOC103642073 or LOC103632539 or LOC103642073 or LOC103632539 or LOC103642073 or LOC103637393 or LOC100384522 or GRMZM2G355021 or LOC100384522 or LOC103631209 or LOC100384522 or LOC103627761 or LOC100384522 or LOC100383200 or LOC100384522 or LOC100191603 or LOC100384522 or LOC101027113 or LOC100384522 or LOC100281678 or LOC100384522 or LOC103632539 or LOC100384522 or LOC103632539 or LOC100384522 or LOC103632539 or LOC100384522 or LOC103637393 or GRMZM2G355021 or LOC103631209 or GRMZM2G355021 or LOC103627761 or GRMZM2G355021 or LOC100383200 or GRMZM2G355021 or LOC100191603 or GRMZM2G355021 or LOC101027113 or GRMZM2G355021 or LOC100281678 or GRMZM2G355021 or LOC103632539 or GRMZM2G355021 or LOC103632539 or GRMZM2G355021 or LOC103632539 or GRMZM2G355021 or LOC103637393 or LOC103631209 or LOC103627761 or LOC103631209 or LOC100383200 or LOC103631209 or LOC100191603 or LOC103631209 or LOC101027113 or LOC103631209 or LOC100281678 or LOC103631209 or LOC103632539 or LOC103631209 or LOC103632539 or LOC103631209 or LOC103632539 or LOC103631209 or LOC103637393 or LOC103627761 or LOC100383200 or LOC103627761 or LOC100191603 or LOC103627761 or LOC101027113 or LOC103627761 or LOC100281678 or LOC103627761 or LOC103632539 or LOC103627761 or LOC103632539 or LOC103627761 or LOC103632539 or LOC103627761 or LOC103637393 or LOC100383200 or LOC100191603 or LOC100383200 or LOC101027113 or LOC100383200 or LOC100281678 or LOC100383200 or LOC103632539 or LOC100383200 or LOC103632539 or LOC100383200 or LOC103632539 or LOC100383200 or LOC103637393 or LOC100191603 or LOC101027113 or LOC100191603 or LOC100281678 or LOC100191603 or LOC103632539 or LOC100191603 or LOC103632539 or LOC100191603 or LOC103632539 or LOC100191603 or LOC103637393 or LOC101027113 or LOC100281678 or LOC101027113 or LOC103632539 or LOC101027113 or LOC103632539 or LOC101027113 or LOC103632539 or LOC101027113 or LOC103637393 or LOC100281678 or LOC103632539 or LOC100281678 or LOC103632539 or LOC100281678 or LOC103632539 or LOC100281678 or LOC103637393 or LOC103632539 or LOC103632539 or LOC103632539 or LOC103632539 or LOC103632539 or LOC103637393 or LOC103632539 or LOC103632539 or LOC103632539 or LOC103637393 or LOC103632539 or LOC103637393.
- H2O + Oxygen + norspermine ⇌ Hydrogen Peroxide + 3-Aminopropanal + Norspermidine in the  Bundle sheath cytosol. MR00268[c], encoded by LOC541983 or LOC103641305 or LOC541983 or LOC103642073 or LOC541983 or LOC100384522 or LOC541983 or GRMZM2G355021 or LOC541983 or LOC103631209 or LOC541983 or LOC103627761 or LOC541983 or LOC100383200 or LOC541983 or LOC100191603 or LOC541983 or LOC101027113 or LOC541983 or LOC100281678 or LOC541983 or LOC103632539 or LOC541983 or LOC103632539 or LOC541983 or LOC103632539 or LOC541983 or LOC103637393 or LOC103641305 or LOC103642073 or LOC103641305 or LOC100384522 or LOC103641305 or GRMZM2G355021 or LOC103641305 or LOC103631209 or LOC103641305 or LOC103627761 or LOC103641305 or LOC100383200 or LOC103641305 or LOC100191603 or LOC103641305 or LOC101027113 or LOC103641305 or LOC100281678 or LOC103641305 or LOC103632539 or LOC103641305 or LOC103632539 or LOC103641305 or LOC103632539 or LOC103641305 or LOC103637393 or LOC103642073 or LOC100384522 or LOC103642073 or GRMZM2G355021 or LOC103642073 or LOC103631209 or LOC103642073 or LOC103627761 or LOC103642073 or LOC100383200 or LOC103642073 or LOC100191603 or LOC103642073 or LOC101027113 or LOC103642073 or LOC100281678 or LOC103642073 or LOC103632539 or LOC103642073 or LOC103632539 or LOC103642073 or LOC103632539 or LOC103642073 or LOC103637393 or LOC100384522 or GRMZM2G355021 or LOC100384522 or LOC103631209 or LOC100384522 or LOC103627761 or LOC100384522 or LOC100383200 or LOC100384522 or LOC100191603 or LOC100384522 or LOC101027113 or LOC100384522 or LOC100281678 or LOC100384522 or LOC103632539 or LOC100384522 or LOC103632539 or LOC100384522 or LOC103632539 or LOC100384522 or LOC103637393 or GRMZM2G355021 or LOC103631209 or GRMZM2G355021 or LOC103627761 or GRMZM2G355021 or LOC100383200 or GRMZM2G355021 or LOC100191603 or GRMZM2G355021 or LOC101027113 or GRMZM2G355021 or LOC100281678 or GRMZM2G355021 or LOC103632539 or GRMZM2G355021 or LOC103632539 or GRMZM2G355021 or LOC103632539 or GRMZM2G355021 or LOC103637393 or LOC103631209 or LOC103627761 or LOC103631209 or LOC100383200 or LOC103631209 or LOC100191603 or LOC103631209 or LOC101027113 or LOC103631209 or LOC100281678 or LOC103631209 or LOC103632539 or LOC103631209 or LOC103632539 or LOC103631209 or LOC103632539 or LOC103631209 or LOC103637393 or LOC103627761 or LOC100383200 or LOC103627761 or LOC100191603 or LOC103627761 or LOC101027113 or LOC103627761 or LOC100281678 or LOC103627761 or LOC103632539 or LOC103627761 or LOC103632539 or LOC103627761 or LOC103632539 or LOC103627761 or LOC103637393 or LOC100383200 or LOC100191603 or LOC100383200 or LOC101027113 or LOC100383200 or LOC100281678 or LOC100383200 or LOC103632539 or LOC100383200 or LOC103632539 or LOC100383200 or LOC103632539 or LOC100383200 or LOC103637393 or LOC100191603 or LOC101027113 or LOC100191603 or LOC100281678 or LOC100191603 or LOC103632539 or LOC100191603 or LOC103632539 or LOC100191603 or LOC103632539 or LOC100191603 or LOC103637393 or LOC101027113 or LOC100281678 or LOC101027113 or LOC103632539 or LOC101027113 or LOC103632539 or LOC101027113 or LOC103632539 or LOC101027113 or LOC103637393 or LOC100281678 or LOC103632539 or LOC100281678 or LOC103632539 or LOC100281678 or LOC103632539 or LOC100281678 or LOC103637393 or LOC103632539 or LOC103632539 or LOC103632539 or LOC103632539 or LOC103632539 or LOC103637393 or LOC103632539 or LOC103632539 or LOC103632539 or LOC103637393 or LOC103632539 or LOC103637393.
- Norspermidine + 2,3-dihydroxybenzoate-VibB ⇌ H2O + Vibb + norspermidine-2,3-dihydroxybenzoate in the  Bundle sheath cytosol. MR00298[c], no gene assigned.
- dihydroxyphenyl-5-methyloxazoline-VibF + norspermidine-2,3-dihydroxybenzoate ⇌ Vibf + dihydroxyphenyl-5-methyloxazoline-norspermidine-2,3-dihydroxybenzoate in the  Bundle sheath cytosol. MR00300[c], no gene assigned.
- dihydroxyphenyl-5-methyloxazoline-VibF + dihydroxyphenyl-5-methyloxazoline-norspermidine-2,3-dihydroxybenzoate ⇌ Vibf + Vibriobactin in the  Bundle sheath cytosol. MR00301[c], no gene assigned.
- L-Threonine + Vibf + 2,3-dihydroxybenzoate-VibB ⇌ 2 H2O + Vibb + dihydroxyphenyl-5-methyloxazoline-VibF in the  Bundle sheath cytosol. MR00297[c], no gene assigned.
- Vibb + (2,3-Dihydroxybenzoyl)Adenylate ⇌ AMP + 2,3-dihydroxybenzoate-VibB in the  Bundle sheath cytosol. MR00299[c], no gene assigned.
- H2O + Oxygen + N1-Acetylspermine ⇌ Hydrogen Peroxide + 3-Aminopropanal + N1-Acetylspermidine in the  Mesophyll cytosol. MR00207[d], encoded by LOC541983 or LOC103641305 or LOC541983 or LOC103642073 or LOC541983 or LOC100384522 or LOC541983 or GRMZM2G355021 or LOC541983 or LOC103631209 or LOC541983 or LOC103627761 or LOC541983 or LOC100383200 or LOC541983 or LOC100191603 or LOC541983 or LOC101027113 or LOC541983 or LOC100281678 or LOC541983 or LOC103632539 or LOC541983 or LOC103632539 or LOC541983 or LOC103632539 or LOC541983 or LOC103637393 or LOC103641305 or LOC103642073 or LOC103641305 or LOC100384522 or LOC103641305 or GRMZM2G355021 or LOC103641305 or LOC103631209 or LOC103641305 or LOC103627761 or LOC103641305 or LOC100383200 or LOC103641305 or LOC100191603 or LOC103641305 or LOC101027113 or LOC103641305 or LOC100281678 or LOC103641305 or LOC103632539 or LOC103641305 or LOC103632539 or LOC103641305 or LOC103632539 or LOC103641305 or LOC103637393 or LOC103642073 or LOC100384522 or LOC103642073 or GRMZM2G355021 or LOC103642073 or LOC103631209 or LOC103642073 or LOC103627761 or LOC103642073 or LOC100383200 or LOC103642073 or LOC100191603 or LOC103642073 or LOC101027113 or LOC103642073 or LOC100281678 or LOC103642073 or LOC103632539 or LOC103642073 or LOC103632539 or LOC103642073 or LOC103632539 or LOC103642073 or LOC103637393 or LOC100384522 or GRMZM2G355021 or LOC100384522 or LOC103631209 or LOC100384522 or LOC103627761 or LOC100384522 or LOC100383200 or LOC100384522 or LOC100191603 or LOC100384522 or LOC101027113 or LOC100384522 or LOC100281678 or LOC100384522 or LOC103632539 or LOC100384522 or LOC103632539 or LOC100384522 or LOC103632539 or LOC100384522 or LOC103637393 or GRMZM2G355021 or LOC103631209 or GRMZM2G355021 or LOC103627761 or GRMZM2G355021 or LOC100383200 or GRMZM2G355021 or LOC100191603 or GRMZM2G355021 or LOC101027113 or GRMZM2G355021 or LOC100281678 or GRMZM2G355021 or LOC103632539 or GRMZM2G355021 or LOC103632539 or GRMZM2G355021 or LOC103632539 or GRMZM2G355021 or LOC103637393 or LOC103631209 or LOC103627761 or LOC103631209 or LOC100383200 or LOC103631209 or LOC100191603 or LOC103631209 or LOC101027113 or LOC103631209 or LOC100281678 or LOC103631209 or LOC103632539 or LOC103631209 or LOC103632539 or LOC103631209 or LOC103632539 or LOC103631209 or LOC103637393 or LOC103627761 or LOC100383200 or LOC103627761 or LOC100191603 or LOC103627761 or LOC101027113 or LOC103627761 or LOC100281678 or LOC103627761 or LOC103632539 or LOC103627761 or LOC103632539 or LOC103627761 or LOC103632539 or LOC103627761 or LOC103637393 or LOC100383200 or LOC100191603 or LOC100383200 or LOC101027113 or LOC100383200 or LOC100281678 or LOC100383200 or LOC103632539 or LOC100383200 or LOC103632539 or LOC100383200 or LOC103632539 or LOC100383200 or LOC103637393 or LOC100191603 or LOC101027113 or LOC100191603 or LOC100281678 or LOC100191603 or LOC103632539 or LOC100191603 or LOC103632539 or LOC100191603 or LOC103632539 or LOC100191603 or LOC103637393 or LOC101027113 or LOC100281678 or LOC101027113 or LOC103632539 or LOC101027113 or LOC103632539 or LOC101027113 or LOC103632539 or LOC101027113 or LOC103637393 or LOC100281678 or LOC103632539 or LOC100281678 or LOC103632539 or LOC100281678 or LOC103632539 or LOC100281678 or LOC103637393 or LOC103632539 or LOC103632539 or LOC103632539 or LOC103632539 or LOC103632539 or LOC103637393 or LOC103632539 or LOC103632539 or LOC103632539 or LOC103637393 or LOC103632539 or LOC103637393.